Reactions with no subsystem in an organism or community that the file does not name (part 3 of 5)
Subsystem of XR_RA (itsamit/BovineGut), a genome-scale metabolic model of an organism or community that the file does not name. It holds 774 reactions and 447 genes.

331. diacylglycerol kinase (n-C18:1), EC 2.7.1.107
   1,2-Diacyl-sn-glycerol dioctadec-11-enoyl + ATP <-> 1,2-dioctadec-11-enoyl-sn-glycerol 3-phosphate + ADP  (c0ra)
   Genes: fig|6666666.1104744.peg.1988

332. CDP-diacylglycerol synthetase (n-C18:1), EC 2.7.7.41
   CTP + 1,2-dioctadec-11-enoyl-sn-glycerol 3-phosphate <-> PPi + H+ + CDP-1,2-dioctadec-11-enoylglycerol  (c0ra)
   Genes: fig|6666666.1104744.peg.2297

333. Phosphatidylserine syntase (n-C18:1), EC 2.7.8.8
   L-Serine + CDP-1,2-dioctadec-11-enoylglycerol -> phosphatidylserine dioctadec-11-enoyl + CMP + 2 H+  (c0ra)
   Genes: fig|6666666.1104744.peg.360

334. Phosphatidylserine decarboxylase (n-C18:1), EC 4.1.1.65
   2 H+ + phosphatidylserine dioctadec-11-enoyl <-> phosphatidylethanolamine dioctadec-11-enoyl + CO2  (c0ra)
   Genes: fig|6666666.1104744.peg.358

335. diacylglycerol kinase (n-C16:0), EC 2.7.1.107
   1,2-Diacyl-sn-glycerol dihexadecanoyl + ATP <-> 1,2-dihexadecanoyl-sn-glycerol 3-phosphate + ADP  (c0ra)
   Genes: fig|6666666.1104744.peg.1988

336. CDP-diacylglycerol synthetase (n-C16:0), EC 2.7.7.41
   CTP + 1,2-dihexadecanoyl-sn-glycerol 3-phosphate <-> PPi + H+ + CDP-1,2-dihexadecanoylglycerol  (c0ra)
   Genes: fig|6666666.1104744.peg.2297

337. Phosphatidylserine syntase (n-C16:0), EC 2.7.8.8
   L-Serine + CDP-1,2-dihexadecanoylglycerol -> CMP + 2 H+ + phosphatidylserine dihexadecanoyl  (c0ra)
   Genes: fig|6666666.1104744.peg.360

338. Phosphatidylserine decarboxylase (n-C16:0), EC 4.1.1.65
   phosphatidylserine dihexadecanoyl + 2 H+ <-> phosphatidylethanolamine dihexadecanoyl + CO2  (c0ra)
   Genes: fig|6666666.1104744.peg.358

339. Undecaprenyl-diphospho-N-acetylmuramoyl-(N-acetylglucosamine)-, EC 6.3.1.2
   Undecaprenyl-diphospho-N-acetylmuramoyl-(N-acetylglucosamine)-L-alanyl-D-glutamyl-L-lysyl-D-alanyl-D-alanine + ATP + NH3 -> Undecaprenyl-diphospho-N-acetylmuramoyl-(N-acetylglucosamine)-L-alanyl-D-glutaminyl-L-lysyl-D-alanyl-D-alanine + ADP + Phosphate + H+  (c0ra)
   Genes: fig|6666666.1104744.peg.2829

340. guanylate kinase (GMP:dATP)
   dATP + H+ + GMP <-> dADP + GDP  (c0ra)
   Genes: fig|6666666.1104744.peg.1963

341. rxn03282, EC 1.1.1.1
   5beta-Cholestane-3alpha,7alpha,26-triol + NAD <-> 3alpha,7alpha-Dihydroxy-5beta-cholestan-26-al + NADH + H+  (c0ra)
   Genes: fig|6666666.1104744.peg.3437 or fig|6666666.1104744.peg.3371 or fig|6666666.1104744.peg.3680

342. RNA transcription
   -> RNA transcription  (c0ra)
   Genes: (fig|6666666.1104744.peg.72) and unknown genes and (fig|6666666.1104744.peg.3336 or fig|6666666.1104744.peg.3610) and (fig|6666666.1104744.peg.1654) and unknown genes and (fig|6666666.1104744.peg.3161) and unknown gene and (fig|6666666.1104744.peg.3544) and unknown gene and (fig|6666666.1104744.peg.3258) and (fig|6666666.1104744.peg.3160)

343. 1-hexadecanoyl-sn-glycerol 3-phosphate O-acyltransferase (n-C16:0), EC 2.3.1.51
   Palmitoyl-ACP + H+ + 1-hexadecanoyl-sn-glycerol 3-phosphate -> ACP + 1,2-dihexadecanoyl-sn-glycerol 3-phosphate  (c0ra)
   Genes: fig|6666666.1104744.peg.1269

344. Lysophospholipase L1 (2-acylglycerophosphotidate, n-C14:1) (periplasm), EC 3.1.1.5
   1-tetradec-7-enoyl-sn-glycerol 3-phosphate + H2O -> tetradecenoate + 2 H+ + Glycerol-3-phosphate  (c0ra)
   Genes: fig|6666666.1104744.peg.3164

345. N-Methylhexanamide amidohydrolase, EC 3.5.1.39
   N-Methylhexanamide + H2O <-> Methanamine + Hexanoate  (c0ra)
   Genes: fig|6666666.1104744.peg.124

346. ATP:[protein]-L-tyrosine O-phosphotransferase (receptor-type), EC 2.7.10.1, 2.7.10.2, 2.7.12.1
   Protein tyrosine + ATP <-> Protein tyrosine phosphate + ADP  (c0ra)
   Genes: fig|6666666.1104744.peg.2345

347. aminopeptidase, EC 3.4.13.18
   Ala-Leu + H2O -> L-Leucine + L-Alanine  (c0ra)
   Genes: fig|6666666.1104744.peg.65 or fig|6666666.1104744.peg.469

348. Secondary_alcohol:NAD+ oxidoreductase, EC 1.1.1.1
   Secondary alcohol + NAD <-> Ketone + NADH + H+  (c0ra)
   Genes: fig|6666666.1104744.peg.3437 or fig|6666666.1104744.peg.3371 or fig|6666666.1104744.peg.3680

349. FACOAL170(anteiso), EC 6.2.1.3
   fa12 + ATP + CoA -> fa12coa + PPi + AMP  (c0ra)
   Genes: fig|6666666.1104744.peg.1131 or fig|6666666.1104744.peg.945 or fig|6666666.1104744.peg.1270 or fig|6666666.1104744.peg.3146

350. Protein biosynthesis
   -> Protein biosynthesis  (c0ra)
   Genes: (fig|6666666.1104744.peg.3155) and (fig|6666666.1104744.peg.3290) and unknown gene and (fig|6666666.1104744.peg.3325) and (fig|6666666.1104744.peg.3349) and (fig|6666666.1104744.peg.47) and (fig|6666666.1104744.peg.1914) and (fig|6666666.1104744.peg.501) and (fig|6666666.1104744.peg.46) and (fig|6666666.1104744.peg.2045) and unknown gene and (fig|6666666.1104744.peg.103) and (fig|6666666.1104744.peg.3027) and (fig|6666666.1104744.peg.1795) and (fig|6666666.1104744.peg.56) and (fig|6666666.1104744.peg.52) and (fig|6666666.1104744.peg.3156) and (fig|6666666.1104744.peg.997) and (fig|6666666.1104744.peg.2689) and (fig|6666666.1104744.peg.42) and (fig|6666666.1104744.peg.68) and (fig|6666666.1104744.peg.3545) and unknown gene and (fig|6666666.1104744.peg.2306) and (fig|6666666.1104744.peg.1807) and (fig|6666666.1104744.peg.2516) and (fig|6666666.1104744.peg.3352) and unknown gene and (fig|6666666.1104744.peg.83) and (fig|6666666.1104744.peg.2858) and (fig|6666666.1104744.peg.2786) and (fig|6666666.1104744.peg.2688) and (fig|6666666.1104744.peg.2602) and (fig|6666666.1104744.peg.2378) and (fig|6666666.1104744.peg.1967) and unknown gene and (fig|6666666.1104744.peg.2034) and unknown gene and (fig|6666666.1104744.peg.62) and (fig|6666666.1104744.peg.203) and (fig|6666666.1104744.peg.1072) and (fig|6666666.1104744.peg.55) and (fig|6666666.1104744.peg.48) and (fig|6666666.1104744.peg.261) and (fig|6666666.1104744.peg.49) and (fig|6666666.1104744.peg.57) and (fig|6666666.1104744.peg.2518) and (fig|6666666.1104744.peg.2556) and (fig|6666666.1104744.peg.61) and (fig|6666666.1104744.peg.69) and (fig|6666666.1104744.peg.1073) and (fig|6666666.1104744.peg.54) and (fig|6666666.1104744.peg.58) and (fig|6666666.1104744.peg.70) and (fig|6666666.1104744.peg.2782) and (fig|6666666.1104744.peg.2670) and (fig|6666666.1104744.peg.3982) and (fig|6666666.1104744.peg.60) and (fig|6666666.1104744.peg.53) and (fig|6666666.1104744.peg.51) and (fig|6666666.1104744.peg.1650) and (fig|6666666.1104744.peg.41) and (fig|6666666.1104744.peg.2557) and (fig|6666666.1104744.peg.73) and (fig|6666666.1104744.peg.3324) and (fig|6666666.1104744.peg.50) and (fig|6666666.1104744.peg.2880) and (fig|6666666.1104744.peg.1793) and (fig|6666666.1104744.peg.71) and (fig|6666666.1104744.peg.4056) and (fig|6666666.1104744.peg.44) and (fig|6666666.1104744.peg.447) and (fig|6666666.1104744.peg.59) and unknown gene and (fig|6666666.1104744.peg.1186) and (fig|6666666.1104744.peg.2672) and (fig|6666666.1104744.peg.43)

351. fumarate reductase, EC 1.3.99.1
   Menaquinol 8 + Fumarate <-> Menaquinone 8 + Succinate  (c0ra)
   Genes: unknown genes and (fig|6666666.1104744.peg.2427)

352. fumarate reductase, EC 1.3.99.1
   2-Demethylmenaquinol 8 + Fumarate <-> 2-Demethylmenaquinone 8 + Succinate  (c0ra)
   Genes: unknown gene and (fig|6666666.1104744.peg.2427) and unknown genes

353. S-adenosylmethione:2-demethylmenaquinone methyltransferase
   S-Adenosyl-L-methionine + 2-Demethylmenaquinone 8 -> S-Adenosyl-homocysteine + H+ + Menaquinone 8  (c0ra)
   Genes: fig|6666666.1104744.peg.239

354. S-adenosylmethione:2-demthylmenaquinone methyltransferase (menaquinone 7)
   S-Adenosyl-homocysteine + H+ + Menaquinone 7 -> 2dmmq7 + S-Adenosyl-L-methionine  (c0ra)
   Genes: unknown gene

355. Biotin synthase, EC 2.8.1.6
   S-Adenosyl-L-methionine + S + Dethiobiotin -> L-Methionine + BIOT + 5'-Deoxyadenosine + H+  (c0ra)
   Genes: fig|6666666.1104744.peg.1836

356. Methyltransferase, EC 2.1.1.-
   Tetrahydropteroyltri-L-glutamate + S-Adenosyl-L-methionine -> S-Adenosyl-homocysteine + 5-Methyltetrahydropteroyltri-L-glutamate + H+  (c0ra)
   Genes: fig|6666666.1104744.peg.2632

357. 1 4 dihydroxy 2 naphthoate octaprenyltransferase
   2dmmq7 + NADH + H+ + CO2 + PPi -> 1-4-Dihydroxy-2-naphthoate + all-trans-Heptaprenyl diphosphate + NAD  (c0ra)
   Genes: unknown gene

358. O-Succinylbenzoyl-CoA 1,4-dihydroxy-2-naphthoate-lyase, EC 4.1.3.36
   1-4-Dihydroxy-2-naphthoate + CoA -> Succinylbenzoyl-CoA  (c0ra)
   Genes: unknown gene

359. rxn12008, EC 2.5.1.-
   all-trans-Heptaprenyl diphosphate + Isopentenyldiphosphate -> Farnesylfarnesylgeraniol + H+ + PPi  (c0ra)
   Genes: unknown gene

360. 1-tetradec-7-enoyl-sn-glycerol 3-phosphate O-acyltransferase (n-C14:1), EC 2.3.1.51
   Tetradecenoyl-ACP + H+ + 1-tetradec-7-enoyl-sn-glycerol 3-phosphate -> ACP + 1,2-ditetradec-7-enoyl-sn-glycerol 3-phosphate  (c0ra)
   Genes: fig|6666666.1104744.peg.1269

361. 12-methyl-tridecanoyl-ACP:malonyl-[acyl-carrier-protein] C-acyltransferase (decarboxylating), EC 2.3.1.0
   12-methyl-tridecanoyl-ACP + Malonyl-acyl-carrierprotein- -> 14-methyl-3-oxo-pentadecanoyl-ACP + CO2 + ACP  (c0ra)
   Genes: (fig|6666666.1104744.peg.2093 or fig|6666666.1104744.peg.3400) and (fig|6666666.1104744.peg.3394)

362. L valine carboxy lyase 2 methylpropanamine forming, EC 4.1.1.14
   L-Valine + H+ <-> Isobutylamine + CO2  (c0ra)
   Genes: fig|6666666.1104744.peg.2994

363. Lysophospholipase L2 (2-acylglycerophosphoglycerol, n-C14:1), EC 3.1.1.5
   2-Acyl-sn-glycero-3-phosphoglycerol tetradec-7-enoyl + H2O -> H+ + Glycerophosphoglycerol + tetradecenoate  (c0ra)
   Genes: fig|6666666.1104744.peg.3164

364. UDPglucosamine 4-epimerase, EC 5.1.3.16
   UDP-glucosamine <-> UDP-galactosamine  (c0ra)
   Genes: fig|6666666.1104744.peg.1367 or fig|6666666.1104744.peg.3893 or fig|6666666.1104744.peg.4176 or fig|6666666.1104744.peg.334

365. dTDP 4 oxo 2 6 dideoxy D glucose 5 epimerase, EC 5.1.3.-
   dTDP-4-oxo-2,6-dideoxy-alpha-D-glucose <-> dTDP-4-oxo-2,6-dideoxy-L-glucose  (c0ra)
   Genes: fig|6666666.1104744.peg.440

366. 1-octadec-7-enoyl-sn-glycerol 3-phosphate O-acyltransferase (n-C18:1), EC 2.3.1.51
   Octadecenoyl-ACP + H+ + 1-octadec-11-enoyl-sn-glycerol 3-phosphate -> ACP + 1,2-dioctadec-11-enoyl-sn-glycerol 3-phosphate  (c0ra)
   Genes: fig|6666666.1104744.peg.1269

367. ATP:erythritol 4-phosphotransferase, EC 2.7.1.27
   Phycite + ATP <-> D-Erythritol 4-phosphate + ADP  (c0ra)
   Genes: fig|6666666.1104744.peg.2513

368. 3-Oxooctodecanoyl-ACP:malonyl-[acyl-carrier-protein] C-acyltransferase (decarboxylating), EC 2.3.1.0
   hexadecanoyl-acp + Malonyl-acyl-carrierprotein- -> 3-Oxooctodecanoyl-ACP + CO2 + ACP  (c0ra)
   Genes: (fig|6666666.1104744.peg.2093 or fig|6666666.1104744.peg.3400) and (fig|6666666.1104744.peg.3394)

369. rxn04132
   5-Hydroxyisourate + H2O -> CO2 + H+ + (R)-Allantoin  (c0ra)
   Genes: unknown gene

370. ATP:viomycin O-phosphotransferase, EC 2.7.1.103
   Viomycin + ATP <-> O-Phosphoviomycin + ADP + H+  (c0ra)
   Genes: fig|6666666.1104744.peg.1988

371. Se-Adenosylselenohomocysteine hydrolase, EC 3.3.1.1
   Se-Adenosylselenohomocysteine + H2O <-> Selenohomocysteine + Adenosine  (c0ra)
   Genes: fig|6666666.1104744.peg.2968 or fig|6666666.1104744.peg.982

372. L-Serine hydro-lyase (adding homocysteine), EC 4.2.1.22
   L-Serine + Selenohomocysteine <-> Selenocystathionine + H2O  (c0ra)
   Genes: fig|6666666.1104744.peg.2628

373. Lysophospholipase L2 (2-acylglycerophosphoethanolamine, n-C14:1), EC 3.1.1.5
   2-Acyl-sn-glycero-3-phosphoethanolamine tetradec-7-enoyl + H2O -> H+ + Glycerophosphoethanolamine + tetradecenoate  (c0ra)
   Genes: fig|6666666.1104744.peg.3164

374. ATP:protein-L-histidine N(pi)-phosphotransferase, EC 2.7.13.1
   Protein histidine + ATP <-> Protein N-pros-phosphohistidine + ADP + H+  (c0ra)
   Genes: fig|6666666.1104744.peg.1799

375. FACOAL140(ISO), EC 6.2.1.3
   fa1 + ATP + CoA -> PPi + AMP + fa1coa  (c0ra)
   Genes: fig|6666666.1104744.peg.1131 or fig|6666666.1104744.peg.945 or fig|6666666.1104744.peg.1270 or fig|6666666.1104744.peg.3146

376. 1-octadecanoyl-sn-glycerol 3-phosphate O-acyltransferase (n-C18:0), EC 2.3.1.51
   Octadecanoyl-ACP + 2 H+ + 1-octadecanoyl-sn-glycerol 3-phosphate -> ACP + 1,2-dioctadecanoyl-sn-glycerol 3-phosphate  (c0ra)
   Genes: fig|6666666.1104744.peg.1269

377. 1-hexadec-7-enoyl-sn-glycerol 3-phosphate O-acyltransferase (n-C16:1), EC 2.3.1.51
   Hexadecenoyl-ACP + 1-hexadec-9-enoyl-sn-glycerol 3-phosphate + H+ -> ACP + 1,2-dihexadec-9-enoyl-sn-glycerol 3-phosphate  (c0ra)
   Genes: fig|6666666.1104744.peg.1269

378. CDP-diacylglycerol synthetase (n-C16:1), EC 2.7.7.41
   1,2-dihexadec-9-enoyl-sn-glycerol 3-phosphate + CTP <-> PPi + H+ + CDP-1,2-dihexadec-9-enoylglycerol  (c0ra)
   Genes: fig|6666666.1104744.peg.2297

379. Phosphatidylserine syntase (n-C16:1), EC 2.7.8.8
   CDP-1,2-dihexadec-9-enoylglycerol + L-Serine -> phosphatidylserine dihexadec-9-enoyl + CMP + 2 H+  (c0ra)
   Genes: fig|6666666.1104744.peg.360

380. Phosphatidylserine decarboxylase (n-C16:1), EC 4.1.1.65
   2 H+ + phosphatidylserine dihexadec-9-enoyl <-> phosphatidylethanolamine dihexadec-9enoyl + CO2  (c0ra)
   Genes: fig|6666666.1104744.peg.358

381. diacylglycerol kinase (n-C16:1), EC 2.7.1.107
   1,2-Diacyl-sn-glycerol dihexadec-9-enoyl + ATP <-> ADP + 1,2-dihexadec-9-enoyl-sn-glycerol 3-phosphate  (c0ra)
   Genes: fig|6666666.1104744.peg.1988

382. Glycyrrhizinate glucuronosylhydrolase, EC 3.2.1.128
   Glycyrrhizin + H2O <-> Enoxolone + 1,2-beta-D-Glucuronosyl-D-glucuronate  (c0ra)
   Genes: fig|6666666.1104744.peg.2833

383. rxn06750, EC 2.4.99.8
   CMP-N-acetylneuraminate + GM2 <-> GD2 + CMP + H+  (c0ra)
   Genes: fig|6666666.1104744.peg.2126

384. rxn11599, EC 3.5.2.6
   Benzylpenicilloic acid + H+ <-> Penicillin G + H2O  (c0ra)
   Genes: fig|6666666.1104744.peg.3159

385. PPTT, EC 2.5.1.-, 2.5.1.33
   Isopentenyldiphosphate + pendp -> PPi + H+ + all-trans-Hexaprenyl diphosphate  (c0ra)
   Genes: fig|6666666.1104744.peg.343

386. trans-hexaprenyltranstransferase, EC 2.5.1.-, 2.5.1.30
   all-trans-Hexaprenyl diphosphate + Isopentenyldiphosphate -> all-trans-Heptaprenyl diphosphate + PPi + H+  (c0ra)
   Genes: unknown gene and (fig|6666666.1104744.peg.343)

387. [Protein]-L-serine epimerase, EC 5.1.1.16
   Protein serine <-> [Protein]-D-serine  (c0ra)
   Genes: fig|6666666.1104744.peg.2600

388. ADP:D-ribose-5-phosphate adenylyltransferase, EC 2.7.7.35
   ADP + ribose-5-phosphate <-> Phosphate + ADPribose  (c0ra)
   Genes: fig|6666666.1104744.peg.3902 or fig|6666666.1104744.peg.895

389. FACOAL170(ISO), EC 6.2.1.3
   fa11 + ATP + CoA -> PPi + AMP + fa11coa  (c0ra)
   Genes: fig|6666666.1104744.peg.1270 or fig|6666666.1104744.peg.1131 or fig|6666666.1104744.peg.945 or fig|6666666.1104744.peg.3146

390. cyclic 2,3-diphosphoglycerate synthase, EC 4.6.1.-
   ATP + DPG <-> cDPG + ADP + Phosphate + H+  (c0ra)
   Genes: fig|6666666.1104744.peg.3206

391. CMP N acetylneuraminate alpha N acetylneuraminyl 2 3 beta D galactoside alpha 2 8 N acetylneuraminyltransferase, EC 2.4.99.8
   alpha-N-Acetylneuraminyl-2,3-beta-D-galactosyl-R + CMP-N-acetylneuraminate <-> alpha-N-Acetylneuraminyl-2,8-alpha-N-acetylneuraminyl-2,3-beta-D- galactosyl-R + CMP + H+  (c0ra)
   Genes: fig|6666666.1104744.peg.2126

392. Lysophospholipase L1 (2-acylglycerophosphoethanolamine, n-C18:0) (periplasm), EC 3.1.1.5
   H2O + H+ + L-2-Lysophosphatidylethanolamine -> Glycerophosphoethanolamine + ocdca  (c0ra)
   Genes: fig|6666666.1104744.peg.3164

393. D glucose 6 phosphate aldose ketose isomerase, EC 5.3.1.9
   D-glucose-6-phosphate -> D-fructose-6-phosphate  (c0ra)
   Genes: fig|6666666.1104744.peg.2309 Closed in the default model.

394. S-Methyl-3-phospho-1-thio-D-glycerate phosphohydrolase, EC 3.1.3.14
   S-Methyl-3-phospho-1-thio-D-glycerate + H2O <-> S-Methyl-1-thio-D-glycerate + Phosphate + H+  (c0ra)
   Genes: fig|6666666.1104744.peg.1403 or fig|6666666.1104744.peg.277

395. Lysolecithin 2,3-acylmutase, EC 5.4.1.1
   3-Lysolecithin <-> 2-Lysolecithin  (c0ra)
   Genes: fig|6666666.1104744.peg.2762

396. FACOAL150(ISO), EC 6.2.1.3
   fa3 + ATP + CoA -> PPi + AMP + fa3coa  (c0ra)
   Genes: fig|6666666.1104744.peg.1270 or fig|6666666.1104744.peg.1131 or fig|6666666.1104744.peg.945 or fig|6666666.1104744.peg.3146

397. CoA glutathione NADP plus oxidoreductase disulfide forming, EC 1.8.1.10
   NADP + CoA + GSH <-> CoA-glutathione + NADPH  (c0ra)
   Genes: fig|6666666.1104744.peg.1590 or fig|6666666.1104744.peg.1503

398. 3-Hydroxy-2-methylpropanoate:NAD+ oxidoreductase, EC 1.1.1.31
   3-Hydroxyisobutyrate + NAD <-> 3-Oxo-2-methylpropanoate + NADH + H+  (c0ra)
   Genes: fig|6666666.1104744.peg.2092

399. Lysophospholipase L2 (2-acylglycerophosphotidate, n-C14:1), EC 3.1.1.5
   2-tetradec-7-enoyl-sn-glycerol 3-phosphate + H2O -> 2 H+ + Glycerol-3-phosphate + tetradecenoate  (c0ra)
   Genes: fig|6666666.1104744.peg.3164

400. Undecaprenyl-diphospho-N-acetylmuramoyl-(N-acetylglucosamine)-, EC 6.3.1.2
   ATP + NH3 + Undecaprenyl-diphospho-N-acetylmuramoyl--N-acetylglucosamine-L-ala-D-glu-meso-2-6-diaminopimeloyl-D-ala-D-ala -> Undecaprenyl-diphospho-N-acetylmuramoyl-(N-acetylglucosamine)-L-alanyl-D-glutaminyl-meso-2,6-diaminopimeloyl-D-alanyl-D-alanine + ADP + Phosphate + H+  (c0ra)
   Genes: fig|6666666.1104744.peg.2829

401. adenylate kinase (Inorganic triphosphate)
   Triphosphate + AMP <-> ADP + PPi  (c0ra)
   Genes: fig|6666666.1104744.peg.64

402. rxn04133
   H2O + 5-Hydroxyisourate -> Allantoin + CO2 + H+  (c0ra)
   Genes: unknown gene

403. 8-methyl-nonanoyl-ACP:malonyl-[acyl-carrier-protein] C-acyltransferase (decarboxylating), EC 2.3.1.0
   8-methyl-nonanoyl-ACP + Malonyl-acyl-carrierprotein- -> 10-methyl-3-oxo-undecanoyl-ACP + CO2 + ACP  (c0ra)
   Genes: (fig|6666666.1104744.peg.2093 or fig|6666666.1104744.peg.3400) and (fig|6666666.1104744.peg.3394)

404. hydrogen peroxide reductase (thioredoxin), EC 1.11.1.-
   H2O2 + trdrd -> 2 H2O + trdox  (c0ra)
   Genes: fig|6666666.1104744.peg.3430

405. FADH2 NAD plus oxidoreductase, EC 1.5.1.37
   NADH + FAD + 2 H+ <-> NAD + FADH2  (c0ra)
   Genes: fig|6666666.1104744.peg.1355

406. palmitoyl-1-acylglycerol-3-phosphate O-acyltransferase, EC 2.3.1.51
   Palmitoyl-CoA + 1-hexadecanoyl-sn-glycerol 3-phosphate -> CoA + 1,2-dihexadecanoyl-sn-glycerol 3-phosphate  (c0ra)
   Genes: fig|6666666.1104744.peg.1269

407. 2 dehydropantoate formaldehyde lyase 3 methyl 2 oxobutanoate forming, EC 2.1.2.11, 4.1.2.12
   2-Dehydropantoate <-> Formaldehyde + 3-Methyl-2-oxobutanoate  (c0ra)
   Genes: fig|6666666.1104744.peg.291

408. formaldehyde:NAD+ oxidoreductase (mycothiol-formylating), EC 1.2.1.-, 1.2.1.66
   Formaldehyde + Mycothiol + NAD <-> S-Formylmycothiol + NADH + H+  (c0ra)
   Genes: fig|6666666.1104744.peg.2404

409. 10-methyl-undecanoyl-ACP:malonyl-[acyl-carrier-protein] C-acyltransferase (decarboxylating), EC 2.3.1.0
   10-methyl-undecanoyl-ACP + Malonyl-acyl-carrierprotein- -> 12-methyl-3-oxo-tridecanoyl-ACP + CO2 + ACP  (c0ra)
   Genes: (fig|6666666.1104744.peg.2093 or fig|6666666.1104744.peg.3400) and (fig|6666666.1104744.peg.3394)

410. TECA4S
   30 UDP-glucose + H2O + 30 UDP-N-acetyl-D-galactosamine -> tcam + 30 UMP + 30 H+ + 30 UDP  (c0ra)
   Genes: unknown gene

411. stearoyl-UDP-glucosyltransferase (monoglucosyl)
   1,2-Diacyl-sn-glycerol dioctadecanoyl + UDP-glucose -> UDP + Monoglucosyl-1,2 distearoylglycerol  (c0ra)
   Genes: unknown gene

412. stearoyl-UDP-glucosyltransferase (diglucosyl)
   Monoglucosyl-1,2 distearoylglycerol + UDP-glucose -> Diglucosyl-1,2 distearoylglycerol + UDP  (c0ra)
   Genes: unknown gene

413. stearoyl-lipoteichoic acid synthesis (n=24), linked, unsubstituted, EC 2.7.8.12
   Diglucosyl-1,2 distearoylglycerol + 24 CDPglycerol -> 24 H+ + Stearoyllipoteichoic acid (n=24), linked, unsubstituted + 24 CMP  (c0ra)
   Genes: unknown gene

414. stearoyl-lipoteichoic acid synthesis (n=24), linked, N-acetylglucosamine substituted, EC 2.7.8.-
   Stearoyllipoteichoic acid (n=24), linked, unsubstituted + 24 UDP-N-acetylglucosamine -> Stearoyllipoteichoic acid (n=24), linked, N-acetyl-D-glucosamine + 24 UDP  (c0ra)
   Genes: unknown gene

415. stearoyl-lipoteichoic acid synthesis (n=24), linked, glucose substituted, EC 2.4.1.52
   24 UDP-glucose + Stearoyllipoteichoic acid (n=24), linked, unsubstituted -> Stearoyllipoteichoic acid (n=24), linked, glucose substituted + 24 UDP  (c0ra)
   Genes: unknown gene

416. stearoyl-lipoteichoic acid synthesis (n=24), unlinked, D-alanine substituted
   24 ATP + 24 D-Alanine + Stearoyllipoteichoic acid (n=24), linked, unsubstituted -> Stearoyllipoteichoic acid (n=24), linked, D-alanine substituted + 48 H+ + 24 AMP + 24 PPi  (c0ra)
   Genes: unknown gene

417. anteisoheptadecanoyl-UDP-glucosyltransferase (monoglucosyl)
   1,2-Dianteisoheptadecanoyl-sn-glycerol + UDP-glucose -> Monoglucosyl-1,2 dianteisoheptadecanoylglycerol + UDP  (c0ra)
   Genes: unknown gene

418. anteisoheptadecanoyl-UDP-glucosyltransferase (diglucosyl)
   UDP-glucose + Monoglucosyl-1,2 dianteisoheptadecanoylglycerol -> Diglucosyl-1,2 dianteisoheptadecanoylglycerol + UDP  (c0ra)
   Genes: unknown gene

419. anteisoheptadecanoyl-lipoteichoic acid synthesis (n=24), linked, unsubstituted, EC 2.7.8.12
   24 CDPglycerol + Diglucosyl-1,2 dianteisoheptadecanoylglycerol -> 24 CMP + 24 H+ + Anteisoheptadecanoyllipoteichoic acid (n=24), linked, unsubstituted  (c0ra)
   Genes: unknown gene

420. anteisoheptadecanoyl-lipoteichoic acid synthesis (n=24), linked, N-acetylglucosamine substituted, EC 2.7.8.-
   Anteisoheptadecanoyllipoteichoic acid (n=24), linked, unsubstituted + 24 UDP-N-acetylglucosamine -> Anteisoheptadecanoyllipoteichoic acid (n=24), linked, N-acetyl-D-glucosamine + 24 UDP  (c0ra)
   Genes: unknown gene

421. anteisoheptadecanoyl-lipoteichoic acid synthesis (n=24), linked, glucose substituted, EC 2.4.1.52
   24 UDP-glucose + Anteisoheptadecanoyllipoteichoic acid (n=24), linked, unsubstituted -> Anteisoheptadecanoyllipoteichoic acid (n=24), linked, glucose substituted + 24 UDP  (c0ra)
   Genes: unknown gene

422. anteisoheptadecanoyl-lipoteichoic acid synthesis (n=24), unlinked, D-alanine substituted
   24 ATP + 24 D-Alanine + Anteisoheptadecanoyllipoteichoic acid (n=24), linked, unsubstituted -> Anteisoheptadecanoyllipoteichoic acid (n=24), linked, D-alanine substituted + 48 H+ + 24 AMP + 24 PPi  (c0ra)
   Genes: unknown gene

423. 2-octaprenyl-6-methoxyphenol hydroxylase
   2-Octaprenyl-6-methoxyphenol + O2 -> H2O + 2-Octaprenyl-6-methoxy-1,4-benzoquinone  (c0ra)
   Genes: unknown gene

424. Branched chain acyl CoA dehydrogenase, EC 1.3.99.12
   FADH2 + Tiglyl-CoA -> FAD + 2-Methylbutyryl-CoA + H+  (c0ra)
   Genes: unknown gene

425. CDP-glycerol:poly(glycerophosphate) glycerophosphotransferase, EC 2.7.8.12
   N-Acetyl-beta-D-mannosaminyl-1,4-N-acetyl-D- glucosaminyldiphosphoundecaprenol + 45 CDPglycerol -> 45 CMP + Prenol-45n teichoic acid + 45 H+  (c0ra)
   Genes: unknown gene

426. D-alanine-poly(phosphoribitol) ligase, EC 6.1.1.13
   Prenol-45n teichoic acid + 45 ATP + 45 D-Alanine -> 45 AMP + 45 PPi + Prenol-45n teichoic acid-alanine substituted + 90 H+  (c0ra)
   Genes: unknown gene

427. Poly(glycerol-phosphate) alpha-glucosyltransferase, EC 2.4.1.52
   45 UDP-glucose + Prenol-45n teichoic acid -> 45 UDP + Prenol-45n teichoic acid-glucose substituted  (c0ra)
   Genes: unknown gene

428. Adenosine 3 5 bisphosphate 3 phosphohydrolase, EC 3.1.3.7
   Adenosine 3-5-bisphosphate + H2O -> Phosphate + AMP  (c0ra)
   Genes: unknown gene

429. 2-octaprenylphenol hydroxylase
   2 2-Octaprenylphenol + O2 -> 2 2-Octaprenyl-6-hydroxyphenol  (c0ra)
   Genes: unknown gene

430. isoheptadecanoyl-UDP-glucosyltransferase (monoglucosyl)
   1,2-Diisoheptadecanoyl-sn-glycerol + UDP-glucose -> Monoglucosyl-1,2 diisoheptadecanoylglycerol + UDP  (c0ra)
   Genes: unknown gene

431. isoheptadecanoyl-UDP-glucosyltransferase (diglucosyl)
   UDP-glucose + Monoglucosyl-1,2 diisoheptadecanoylglycerol -> Diglucosyl-1,2 diisoheptadecanoylglycerol + UDP  (c0ra)
   Genes: unknown gene

432. isoheptadecanoyl-lipoteichoic acid synthesis (n=24), linked, unsubstituted, EC 2.7.8.12
   Diglucosyl-1,2 diisoheptadecanoylglycerol + 24 CDPglycerol -> 24 H+ + 24 CMP + Isoheptadecanoyllipoteichoic acid (n=24), linked, unsubstituted  (c0ra)
   Genes: unknown gene

433. isoheptadecanoyl-lipoteichoic acid synthesis (n=24), linked, N-acetylglucosamine substituted, EC 2.7.8.-
   Isoheptadecanoyllipoteichoic acid (n=24), linked, unsubstituted + 24 UDP-N-acetylglucosamine -> Isoheptadecanoyllipoteichoic acid (n=24), linked, N-acetyl-D-glucosamine + 24 UDP  (c0ra)
   Genes: unknown gene

434. isoheptadecanoyl-lipoteichoic acid synthesis (n=24), unlinked, D-alanine substituted
   Isoheptadecanoyllipoteichoic acid (n=24), linked, unsubstituted + 24 D-Alanine + 24 ATP -> Isoheptadecanoyllipoteichoic acid (n=24), linked, D-alanine substituted + 24 PPi + 24 AMP + 48 H+  (c0ra)
   Genes: unknown gene

435. isoheptadecanoyl-lipoteichoic acid synthesis (n=24), linked, glucose substituted, EC 2.4.1.52
   24 UDP-glucose + Isoheptadecanoyllipoteichoic acid (n=24), linked, unsubstituted -> Isoheptadecanoyllipoteichoic acid (n=24), linked, glucose substituted + 24 UDP  (c0ra)
   Genes: unknown gene

436. Squalene epoxidase, endoplasmic reticular (NAD)
   NAD + Squalene 2,3-oxide + H2O -> Supraene + H+ + O2 + NADH  (c0ra)
   Genes: unknown gene

437. cpd10515[b] exchange
   -> Fe2+  (extracellular space) Closed in the default model.

438. cpd00528[b] exchange
   <-> N2  (extracellular space)

439. cpd00012[b] exchange
   <-> PPi  (extracellular space)

440. cpd11746[b] exchange
   <-> Cellulose  (extracellular space)

441. cellulosebreakdown1
   Cellulose + H2O -> Cellodextrin  (extracellular space)
   Genes: celZ

442. cellulosebreakdown2
   Cellodextrin + H2O -> 2 CELB  (extracellular space)
   Genes: celY

443. cellulosebreakdown3
   CELB + H2O -> 2 D-Glucose  (extracellular space)
   Genes: bglB

444. cellulosebreakdown3
   CELB + H2O -> 2 D-Glucose  (extracellular space)
   Genes: bglB

445. cellulosebreakdown2
   Cellodextrin + H2O -> 2 CELB  (extracellular space)
   Genes: celY

446. EX_cpd00106_b
   Fumarate ->  (extracellular space)

447. EX_cpd00036_b
   Succinate ->  (extracellular space)

448. EX_cpd00412_b
   Deoxyuridine ->  (extracellular space)

449. EX_cpd00246_b
   Inosine ->  (extracellular space)

450. EX_cpd00367_b
   Cytidine ->  (extracellular space)

451. EX_cpd00184_b
   Thymidine ->  (extracellular space)

452. EX_cpd00438_b
   Deoxyadenosine ->  (extracellular space)

453. EX_cpd00249_b
   Uridine ->  (extracellular space) Closed in the default model.

454. EX_cpd00654_b
   Deoxycytidine ->  (extracellular space)

455. EX_cpd00154_b
   Xylose ->  (extracellular space)

456. EX_cpd00041_b
   L-Aspartate ->  (extracellular space)

457. EX_cpd00277_b
   Deoxyguanosine ->  (extracellular space)

458. EX_cpd00164_b
   Glucuronate ->  (extracellular space)

459. EX_cpd00132_b
   L-Asparagine ->  (extracellular space)

460. EX_cpd03279_b
   Deoxyinosine ->  (extracellular space)

461. EX_cpd00280_b
   D-Galacturonate ->  (extracellular space)

462. EX_cpd00108_b
   Galactose ->  (extracellular space)

463. EX_cpd00159_b
   L-Lactate ->  (extracellular space)

464. EX_cpd00311_b
   Guanosine ->  (extracellular space)

465. EX_cpd00130_b
   L-Malate ->  (extracellular space)

466. EX_cpd00039_b
   L-Lysine ->  (extracellular space)

467. EX_cpd00111_b
   Oxidized glutathione ->  (extracellular space)

468. EX_cpd03847_b
   Myristic acid ->  (extracellular space) Closed in the default model.

469. EX_cpd00118_b
   Putrescine ->  (extracellular space)

470. EX_cpd00268_b
   H2S2O3 <->  (extracellular space)

471. EX_cpd00793_b
   Thiamine phosphate ->  (extracellular space)

472. EX_cpd00136_b
   4-Hydroxybenzoate ->  (extracellular space)

473. EX_cpd15378_b
   4-Hydroxy-benzylalcohol ->  (extracellular space)

474. FACOAL160(ISO), EC 6.2.1.3
   fa6 + ATP + CoA -> AMP + fa6coa + PPi  (c0pr)
   Genes: fig|6666666.670881.peg.2608 or fig|6666666.670881.peg.1371 or fig|6666666.670881.peg.1372 or fig|6666666.670881.peg.481

475. 14-methyl-pentadecanoyl-ACP:[acyl-carrier-protein] transferase, EC 2.3.1.0
   14-methyl-pentadecanoyl-ACP + CoA + 2 H+ <-> fa6coa + ACP  (c0pr)
   Genes: fig|6666666.670881.peg.695

476. Acyl carrier protein acetyltransferase
   Myristoyl-ACP + CoA <-> Myristoyl-CoA + ACP  (c0pr)
   Genes: fig|6666666.670881.peg.695

477. stearyl-ACP:[acyl-carrier-protein] transferase, EC 2.3.1.3
   Octodecanoyl-ACP + CoA + H+ <-> strcoa + ACP  (c0pr)
   Genes: fig|6666666.670881.peg.695

478. stearoyl-1-acylglycerol-3-phosphate O-acyltransferase, EC 2.3.1.51
   1-octadecanoyl-sn-glycerol 3-phosphate + strcoa + H+ -> 1,2-dioctadecanoyl-sn-glycerol 3-phosphate + CoA  (c0pr)
   Genes: unknown gene

479. CDP-diacylglycerol synthetase (n-C18:0), EC 2.7.7.41
   1,2-dioctadecanoyl-sn-glycerol 3-phosphate + CTP <-> CDP-1,2-dioctadecanoylglycerol + PPi + H+  (c0pr)
   Genes: fig|6666666.670881.peg.42

480. Phosphatidylserine syntase (n-C18:0), EC 2.7.8.8
   L-Serine + CDP-1,2-dioctadecanoylglycerol -> CMP + 2 H+ + phosphatidylserine dioctadecanoyl  (c0pr)
   Genes: fig|6666666.670881.peg.1996

481. Phosphatidylserine decarboxylase (n-C18:0), EC 4.1.1.65
   phosphatidylserine dioctadecanoyl + 2 H+ <-> phosphatidylethanolamine dioctadecanoyl + CO2  (c0pr)
   Genes: fig|6666666.670881.peg.1997

482. GramNegativeBiomass auto biomass
   0.010648 Isoheptadecanoylcardiolipin (B. subtilis) + 0.010648 Phosphatidylglycerol dioctadecanoyl + 0.010648 Diisoheptadecanoylphosphatidylethanolamine + 0.127801 L-Methionine + 0.00309647 Cl- + 0.00309647 Mg + 0.00309647 FAD + 0.0761465 L-Cysteine + 0.00309647 NADP + 0.010648 Anteisoheptadecanoylcardiolipin (B. subtilis) + 0.010648 Stearoylcardiolipin (B. subtilis) + DNA replication + 0.154519 L-Phenylalanine + 0.00309647 NAD + 0.0472019 L-Tryptophan + 0.00309647 Tetrahydrofolate + 0.00309647 CoA + 0.0792636 L-Histidine + 0.0908319 UTP + 0.0160207 dATP + 0.00309647 Spermidine + 0.211073 L-Threonine + Protein biosynthesis + 0.00309647 S-Adenosyl-L-methionine + 0.00309647 Pyridoxal phosphate + 0.010648 phosphatidylethanolamine dioctadecanoyl + 0.0160207 dGTP + 0.00309647 Ubiquinone-8 + 0.219088 L-Glutamine + 0.0160207 TTP + 0.375389 L-Leucine + 0.00309647 Zn2+ + 0.120677 L-Tyrosine + 0.00309647 K+ + 0.00309647 Putrescine + 0.00309647 TPP + 0.352233 L-Valine + 0.00309647 Co2+ + 0.00309647 Heme + 0.0250106 core oligosaccharide lipid A + 0.0160207 dCTP + 40.1102 ATP + RNA transcription + 0.00309647 Menaquinone 8 + 0.179456 L-Serine + 0.00309647 Ca2+ + 0.00309647 Fe2+ + 0.00309647 Siroheme + 0.0250106 Bactoprenyl diphosphate + 0.50987 Glycine + 0.246697 L-Arginine + 0.010648 Dianteisoheptadecanoylphosphatidylglycerol + 0.010648 Dianteisoheptadecanoylphosphatidylethanolamine + 0.0841036 CTP + 0.010648 Diisoheptadecanoylphosphatidylglycerol + 0.00309647 5-Methyltetrahydrofolate + 0.00309647 Riboflavin + 0.241799 L-Isoleucine + 0.200831 L-Aspartate + 0.00309647 GSH + 0.00309647 Sulfate + 0.00309647 Calomide + 0.00309647 2-Demethylmenaquinone 8 + 0.184355 L-Proline + 0.00309647 Cu2+ + 0.00309647 10-Formyltetrahydrofolate + 0.0250106 Peptidoglycan polymer (n subunits) + 0.00309647 ACP + 0.427934 L-Alanine + 0.00309647 fe3 -> Biomass + 0.00309647 Cobinamide + 0.484601 PPi + 39.9969 Phosphate + 40 ADP + 0.00309647 Dimethylbenzimidazole + 0.00309647 apo-ACP + 0.0250106 Peptidoglycan polymer (n-1 subunits) + 40 H+  (c0pr)

483. Peptidoglycan subunit synthesis
   Peptidoglycan polymer (n-1 subunits) + Undecaprenyl-diphospho-N-acetylmuramoyl--N-acetylglucosamine-L-ala-D-glu-meso-2-6-diaminopimeloyl-D-ala-D-ala <-> Peptidoglycan polymer (n subunits) + Bactoprenyl diphosphate  (c0pr)
   Genes: fig|6666666.670881.peg.726

484. Cell wall biosynthesis
   0.0145 tcam + 0.016 glycerol teichoic acid (n=45), linked, unsubstituted + 0.0112 glycerol teichoic acid (n=45), linked, D-ala substituted + 0.00808 glycerol teichoic acid (n=45), linked, glucose substituted + 0.453 Peptidoglycan polymer (n subunits) <-> Cell wall of B. subtilis + 0.48828 Peptidoglycan polymer (n-1 subunits)  (c0pr)

485. Teichoic acid (unsubstituted) export, EC 3.6.3.40
   Prenol-45n teichoic acid + Peptidoglycan polymer (n-1 subunits) <-> H+ + Undecaprenylphosphate + glycerol teichoic acid (n=45), linked, unsubstituted  (c0pr)